One carbon pool by folate in Carnobacterium maltaromaticum
Subsystem of Carnobacterium_maltaromaticum_A42_bc86_testmultiplegenomes (TheMEMOLab/SalmonMicrobialGenomeAtlas_SMGA), a genome-scale metabolic model of Carnobacterium maltaromaticum. It holds 9 reactions and 10 genes.
The model file names no subsystems; reactions are grouped by the subsystem or pathway that their identifiers have in BiGG, VMH, KEGG or MetaCyc, so a group may be only a fragment of its pathway.

reaction | equation | compartment | EC | gene rule | PMID
5 6 7 8 tetrahydrofolate NADP plus oxidoreductase | NADP+ + 5,6,7,8-Tetrahydrofolate <=> H+ + NADPH + 7,8-Dihydrofolate | cytosol | 1.5.1.3 | Carnobacterium_maltaromaticum_A42_bc86__testmultiplegenomes.RAST.CDS.2033 | -
dihydrofolate NADP plus oxidoreductase | NADP+ + 7,8-Dihydrofolate <=> H+ + NADPH + Folate | cytosol | 1.5.1.3 | Carnobacterium_maltaromaticum_A42_bc86__testmultiplegenomes.RAST.CDS.2033 | -
Formate tetrahydrofolate ligase ADP forming | ATP + Formate + 5,6,7,8-Tetrahydrofolate => ADP + Phosphate + 10-Formyltetrahydrofolate | cytosol | 6.3.4.3 | Carnobacterium_maltaromaticum_A42_bc86__testmultiplegenomes.RAST.CDS.2025 | -
5 10 Methenyltetrahydrofolate 5 hydrolase decyclizing | H2O + 5,10-Methenyltetrahydrofolate <=> H+ + 10-Formyltetrahydrofolate | cytosol | 3.5.4.9 | Carnobacterium_maltaromaticum_A42_bc86__testmultiplegenomes.RAST.CDS.2712 | -
5 methyltetrahydrofolate NADP plus oxidoreductase | NADP+ + 5-Methyltetrahydrofolate <=> H+ + NADPH + 5,10-Methylenetetrahydrofolate | cytosol | 1.5.1.20 | Carnobacterium_maltaromaticum_A42_bc86__testmultiplegenomes.RAST.CDS.1392 or Carnobacterium_maltaromaticum_A42_bc86__testmultiplegenomes.RAST.CDS.1393 | -
5 10 methylenetetrahydrofolate NADP plus oxidoreductase | NADP+ + 5,10-Methylenetetrahydrofolate <=> NADPH + 5,10-Methenyltetrahydrofolate | cytosol | 1.5.1.5 | Carnobacterium_maltaromaticum_A42_bc86__testmultiplegenomes.RAST.CDS.2712 | -
S Aminomethyldihydrolipoylprotein 6S tetrahydrofolate aminomethyltransferase ammonia forming | H2O + 5,10-Methenyltetrahydrofolate <=> H+ + 5-Formyltetrahydrofolate | cytosol | 2.1.2.10 | Carnobacterium_maltaromaticum_A42_bc86__testmultiplegenomes.RAST.CDS.1041 or Carnobacterium_maltaromaticum_A42_bc86__testmultiplegenomes.RAST.CDS.1042 | -
5 Formyltetrahydrofolate cyclo ligase ADP forming | ATP + 5-Formyltetrahydrofolate => ADP + Phosphate + 5,10-Methenyltetrahydrofolate | cytosol | 6.3.3.2 | Carnobacterium_maltaromaticum_A42_bc86__testmultiplegenomes.RAST.CDS.2593 or Carnobacterium_maltaromaticum_A42_bc86__testmultiplegenomes.RAST.CDS.2592 | -
R04326 | 2 H+ + 5,6,7,8-Tetrahydrofolate + N2-Formyl-N1-(5-phospho-D-ribosyl)glycinamide <=> H2O + 5,10-Methenyltetrahydrofolate + N1-(5-Phospho-D-ribosyl)glycinamide | cytosol | 2.1.2.2 | Carnobacterium_maltaromaticum_A42_bc86__testmultiplegenomes.RAST.CDS.3196 | -

Genes: Carnobacterium_maltaromaticum_A42_bc86__testmultiplegenomes.RAST.CDS.2033, Carnobacterium_maltaromaticum_A42_bc86__testmultiplegenomes.RAST.CDS.2025, Carnobacterium_maltaromaticum_A42_bc86__testmultiplegenomes.RAST.CDS.2712, Carnobacterium_maltaromaticum_A42_bc86__testmultiplegenomes.RAST.CDS.1392, Carnobacterium_maltaromaticum_A42_bc86__testmultiplegenomes.RAST.CDS.1393, Carnobacterium_maltaromaticum_A42_bc86__testmultiplegenomes.RAST.CDS.1041, Carnobacterium_maltaromaticum_A42_bc86__testmultiplegenomes.RAST.CDS.1042, Carnobacterium_maltaromaticum_A42_bc86__testmultiplegenomes.RAST.CDS.2593, Carnobacterium_maltaromaticum_A42_bc86__testmultiplegenomes.RAST.CDS.2592, Carnobacterium_maltaromaticum_A42_bc86__testmultiplegenomes.RAST.CDS.3196